One subsystem of AGORA2 Clostridium sp HGF2, a genome-scale metabolic model of Clostridium sp HGF2, version 2.01: 9 reactions and 5 genes.

reaction | equation | compartment | EC | gene rule | PMID
aconitase (half-reaction A, Citrate hydro-lyase) | Citrate <=> cis-Aconitate + H2O | cytosol | 4.2.1.3 | HMPREF9406_RS09955 and unknown gene | -
aconitase (half-reaction B, Isocitrate hydro-lyase) | cis-Aconitate + H2O <=> Isocitrate | cytosol | 4.2.1.3 | HMPREF9406_RS09955 and unknown gene | -
isocitrate dehydrogenase NAD | Isocitrate + NAD+ <=> 2-Oxoglutarate + CO2 + NADH | cytosol | 1.1.1.41 | HMPREF9406_RS09965 | -
fumarate reductase | Fumarate + Menaquinol 8 => Menaquinone 8 + Succinate | cytosol | 1.3.99.1 | - | -
fumarate reductase | 2-Demethylmenaquinol 8 + Fumarate => 2-Demethylmenaquinone 8 + Succinate | cytosol | 1.3.99.1 | - | -
fumarate reductase | Fumarate + Ubiquinol-8 => Ubiquinone-8 + Succinate | cytosol | 1.3.99.1 | - | -
Fumarase | Fumarate + H2O <=> L-malate | cytosol | 4.2.1.2 | HMPREF9406_RS06160 | -
Oxaloacetate synthase, reversible | Citrate + CoA + H+ <=> Acetyl-CoA + H2O + Oxaloacetate | cytosol | 2.3.3.1, 2.3.3.3, 4.1.3.7 | HMPREF9406_RS09960 | -
phosphoenolpyruvate carboxykinase | ATP + Oxaloacetate <=> ADP + CO2 + Phosphoenolpyruvate | cytosol | 4.1.1.49 | HMPREF9406_RS06065 | -

Subsystem: Citric acid cycle